One subsystem of SRR9220803.asm1 (Gibbons-Lab/2021_microbiome_course_data), a genome-scale metabolic model of an organism or community that the file does not name: 7 reactions and 13 genes.
The model file names no subsystems; reactions are grouped by the subsystem or pathway that their identifiers have in BiGG, VMH, KEGG or MetaCyc, so a group may be only a fragment of its pathway.

1. UDP N acetylglucosamine diphosphorylase, EC 2.7.7.23
   N-Acetyl-D-glucosamine 1-phosphate + H+ + UTP <-> Diphosphate + UDP-N-acetyl-D-galactosamine  (cytosol)
   Genes: k141_15_177
   MetaNetX MNXR105047

2. Glutamine synthetase, EC 6.3.1.2
   ATP + L-Glutamate + Ammonium -> ADP + L-Glutamine + H+ + Phosphate  (cytosol)
   Genes: k141_12_55 or k141_14_106
   Rhea 16169, 16170; KEGG R00253; MetaNetX MNXR100024

3. Glutaminase, EC 1.4.1.13, 1.4.7.1, 3.5.1.2, 3.5.1.38, 4.3.3.6, 6.3.4.2, 6.3.5.2, 6.3.5.4, 6.3.5.5
   L-Glutamine + H2O -> L-Glutamate + Ammonium  (cytosol)
   Genes: k141_15_212 or k141_15_284 or k141_15_465 or k141_15_466 or (k141_4_6 and k141_4_7)
   Rhea 15889, 15890; KEGG R00256; MetaNetX MNXR100030

4. Glutamate dehydrogenase  NAD, EC 1.4.1.2, 1.4.1.3, 1.4.1.4
   L-Glutamate + H2O + NAD+ <-> 2-Oxoglutarate + H+ + NADH + Ammonium  (cytosol)
   Genes: k141_0_65
   Rhea 15133, 15134; KEGG R00243; MetaNetX MNXR100085

5. Glutamate dehydrogenase (NADP), EC 1.4.1.13, 1.4.1.3, 1.4.1.4
   L-Glutamate + H2O + NADP+ <-> 2-Oxoglutarate + H+ + NADPH + Ammonium  (cytosol)
   Genes: k141_0_65 or (k141_0_26 and k141_15_213)
   Rhea 11612, 11613; KEGG R00248; MetaNetX MNXR100086

6. Glutamate synthase  NADH2, EC 1.4.1.14
   2-Oxoglutarate + L-Glutamine + H+ + NADH -> 2 L-Glutamate + NAD+  (cytosol)
   Genes: k141_15_212 or k141_15_213 or k141_27_84 or (k141_15_212 and k141_15_213)
   Rhea 13753, 13754; KEGG R00093; MetaNetX MNXR100289

7. Glutamate synthase (NADPH), EC 1.4.1.13
   2-Oxoglutarate + L-Glutamine + H+ + NADPH -> 2 L-Glutamate + NADP+  (cytosol)
   Genes: k141_15_212 or k141_15_213 or k141_27_84 or (k141_0_26 and k141_15_213) or (k141_15_212 and k141_15_213)
   Rhea 15501, 15502; KEGG R00114; MetaNetX MNXR100291

Subsystem: Glutamate metabolism